Path2Models BMID000000142016: Benzoate degradation
Organism: Sulfolobus islandicus (strain Y.N.15.51 / Yellowstone #2)
10 reactions and 30 genes.
The model assigns no subsystems; reactions are grouped by the KEGG pathway of their KEGG reaction, so a group may be only a fragment of its pathway. Arrows are two-way because the pipeline did not curate directions.

1. Acetyl-CoA:acetyl-CoA C-acetyltransferase (MNXR341_i), EC 2.3.1.16, 2.3.1.9
   CoA + acetoacetyl-CoA(4-) ⇌ 2 acetyl-CoA(4-)  (intracellular)
   Genes: YN1551_RS01555 [YN1551_0321] or YN1551_RS09080 [YN1551_1856] or YN1551_RS09085 [YN1551_1857] or YN1551_RS09915 [YN1551_2034] or YN1551_RS13310 [YN1551_2779] or YN1551_RS13890 [YN1551_2896] or YN1551_RS14620 [YN1551_3050]
   KEGG R00238

2. acetaldehyde:NAD+ oxidoreductase (CoA-acetylating) (MNXR353_i), EC 1.2.1.10
   H(+) + NADH(2-) + acetyl-CoA(4-) ⇌ CoA + acetaldehyde + NAD(+)  (intracellular)
   Genes: MetaCyc_GHVO_541_MONOMER or MetaCyc_GHVO_637_MONOMER or MetaCyc_GHVO_1923_MONOMER or MetaCyc_GHVO_2177_MONOMER or MetaCyc_GHVO_2728_MONOMER
   KEGG R00228

3. benzene,NADH:oxygene 1,2-oxidoreductase (MNXR7517_i), EC 1.14.12.3
   H(+) + NADH(2-) + benzene + dioxygen ⇌ cis-1,2-dihydrobenzene-1,2-diol + NAD(+)  (intracellular)
   Genes: YN1551_RS11415 [YN1551_2359]
   KEGG R03543

4. 4-Carboxymuconolactone carboxy-lyase (MNXR228_i), EC 4.1.1.44
   H(+) + 2-(carboxylatomethyl)-5-oxo-2,5-dihydro-2-furoate(2-) ⇌ CO(2) + 5-oxo-4,5-dihydro-2-furylacetate  (intracellular)
   Genes: YN1551_RS01590 [YN1551_0329] or MetaCyc_GHVO_339_MONOMER
   KEGG R03470

5. 5-oxo-2,5-dihydrofuran-2-acetate delta3-delat2-isomerase (MNXR3657_i), EC 5.3.3.4
   5-oxo-2,5-dihydro-2-furylacetate ⇌ 5-oxo-4,5-dihydro-2-furylacetate  (intracellular)
   Genes: MetaCyc_GHVO_323_MONOMER
   KEGG R04260, R06990

6. (S)-3-Hydroxybutanoyl-CoA:NADP+ oxidoreductase (MNXR5688_i), EC 1.1.1.157, 1.1.1.35
   H(+) + acetoacetyl-CoA(4-) + NADPH ⇌ (S)-3-hydroxybutanoyl-CoA(4-) + NADP(+)  (intracellular)
   Genes: YN1551_RS01545 [YN1551_0319] or YN1551_RS01950 [YN1551_0403] or YN1551_RS13960 [YN1551_2911]
   KEGG R01976

7. (S)-3-Hydroxybutanoyl-CoA hydro-lyase (MNXR1863_i), EC 4.2.1.-, 4.2.1.116, 4.2.1.17, 4.2.1.55
   H2O + crotonoyl-CoA(4-) ⇌ (S)-3-hydroxybutanoyl-CoA(4-)  (intracellular)
   Genes: YN1551_RS13960 [YN1551_2911] or MetaCyc_GHVO_736_MONOMER or MetaCyc_GHVO_1396_MONOMER or MetaCyc_GHVO_1981_MONOMER or MetaCyc_GHVO_2117_MONOMER or MetaCyc_GHVO_2162_MONOMER or MetaCyc_GHVO_2734_MONOMER or MetaCyc_GHVO_3151_MONOMER or MetaCyc_GHVO_3152_MONOMER
   KEGG R03026

8. Catechol:oxygen 2,3-oxidoreductase (decyclizing) (MNXR55134_i), EC 1.13.11.2
   H(+) + 2-Hydroxymuconate semialdehyde ⇌ H(+) + catechol + dioxygen  (intracellular)
   Genes: YN1551_RS12760 [YN1551_2660] or MetaCyc_GHVO_2753_MONOMER
   KEGG R00816

9. 2,3-dihydroxybenzenesulfonate 2,3-dioxygenase (MNXR60518_i), EC 1.13.11.2
   H2O + 2,3-dihydroxybenzenesulfonate + dioxygen ⇌ 2 H(+) + (3E)-2-oxohex-3-enedioate + HSO(3)(-)  (intracellular)
   Genes: YN1551_RS12760 [YN1551_2660] or MetaCyc_GHVO_2753_MONOMER
   KEGG R07795

10. benzoate:CoA ligase (AMP-forming) (MNXR9744_i), EC 6.2.1.25
   diphosphate(3-) + AMP + benzoyl-CoA ⇌ CoA + benzoate + ATP  (intracellular)
   Genes: MetaCyc_GHVO_1978_MONOMER
   KEGG R01422

Genes: YN1551_RS01555, YN1551_RS09080, YN1551_RS09085, YN1551_RS09915, YN1551_RS13310, YN1551_RS13890, YN1551_RS14620, YN1551_RS11415, YN1551_RS01590, MetaCyc_GHVO_339_MONOMER, YN1551_RS01545, YN1551_RS01950, YN1551_RS13960, YN1551_RS12760, MetaCyc_GHVO_2753_MONOMER, MetaCyc_GHVO_736_MONOMER, MetaCyc_GHVO_1396_MONOMER, MetaCyc_GHVO_1981_MONOMER, MetaCyc_GHVO_2117_MONOMER, MetaCyc_GHVO_2162_MONOMER, MetaCyc_GHVO_2734_MONOMER, MetaCyc_GHVO_3151_MONOMER, MetaCyc_GHVO_3152_MONOMER, MetaCyc_GHVO_541_MONOMER, MetaCyc_GHVO_637_MONOMER, MetaCyc_GHVO_1923_MONOMER, MetaCyc_GHVO_2177_MONOMER, MetaCyc_GHVO_2728_MONOMER, MetaCyc_GHVO_1978_MONOMER, MetaCyc_GHVO_323_MONOMER